Vitamin B6 metabolism in Klebsiella pneumoniae VAKPC270
Subsystem of AGORA2 Klebsiella pneumoniae VAKPC270, a genome-scale metabolic model of Klebsiella pneumoniae VAKPC270, version 2.01. It holds 15 reactions and 27 genes.
Reactions are grouped by the subsystem they have in other AGORA2 strains.

reaction | equation | compartment | EC | gene rule | PMID
Erythrose 4-phosphate dehydrogenase | D-Erythrose 4-phosphate + H2O + NAD+ <-> 4-Phospho-D-erythronate + 2 H+ + NADH | cytoplasm | 1.2.1.72 | HK42_RS16055 or HK42_RS21585 or HK42_RS25875 | -
Erythronate 4-phosphate (4per) dehydrogenase | 4-Phospho-D-erythronate + NAD+ <-> H+ + NADH + 2-Oxo-3-hydroxy-4-phosphobutanoate | cytoplasm | 1.1.1.290 | 1284829.3.1403_4.peg or 1284829.3.1574_3.peg or 1284829.3.2799_4.peg or 1284829.3.337_4.peg or 1284829.3.338_4.peg | -
O-Phospho-4-hydroxy-L-threonine:2-oxoglutarate aminotransferase | L-glutamate + 2-Oxo-3-hydroxy-4-phosphobutanoate <-> 2-Oxoglutarate + O-Phospho-4-hydroxy-L-threonine | cytoplasm | 2.6.1.52 | 1284829.3.4398.peg | -
4-Hydroxy-L-threonine synthase | H2O + O-Phospho-4-hydroxy-L-threonine -> 4-Hydroxy-L-threonine + phosphate | cytoplasm | 4.2.3.1 | WP_002887863.1 or HK42_RS09265 | -
NAD-dependent threonine 4-phosphate dehydrogenase | NAD+ + O-Phospho-4-hydroxy-L-threonine <-> 2-Amino-3-oxo-4-phosphonooxybutyrate + H+ + NADH | cytoplasm | 1.1.1.262 | 1284829.3.3272_7.peg or 1284829.3.3420_6.peg | -
4-hydroxythreonine-4-phosphate dehydrogenase | 2-Amino-3-oxo-4-phosphonooxybutyrate + H+ -> 3-Amino-2-oxopropyl phosphate + CO2 | cytoplasm | 1.1.1.262 | HK42_RS09500 or WP_004151623.1 or HK42_RS10240 | -
pyridoxine 5-phosphate synthase | 3-Amino-2-oxopropyl phosphate + 1-deoxy-D-xylulose 5-phosphate -> 2 H2O + H+ + Pyridoxine 5-phosphate + phosphate | cytoplasm | 2.6.99.2 | 1284829.3.5270.peg | -
Pyridoxine 5-Phosphate Oxidase | O2 + Pyridoxine 5-phosphate -> Hydrogen peroxide + Pyridoxal 5-phosphate | cytoplasm | 1.4.3.5 | 1284829.3.2409.peg | -
Pyridoxal 5-Phosphate Phosphatase | H2O + Pyridoxal 5-phosphate -> phosphate + Pyridoxal | cytoplasm | 3.1.3.74 | 1284829.3.3711_16.peg | -
Pyridoxal Kinase | ATP + Pyridoxal -> ADP + H+ + Pyridoxal 5-phosphate | cytoplasm | 2.7.1.35 | 1284829.3.2411_11.peg or 1284829.3.5012_11.peg | -
pyridoxine 5-phosphate oxidase (anaerboic | NAD+ + Pyridoxine 5-phosphate -> H+ + NADH + Pyridoxal 5-phosphate | cytoplasm | 1.4.3.5 | - | -
4-(phosphonooxy)threonine:NAD oxidoreductase | NAD+ + O-Phospho-4-hydroxy-L-threonine <-> 3-Amino-2-oxopropyl phosphate + CO2 + NADH | cytoplasm | - | HK42_RS10240 or HK42_RS09500 or WP_004151623.1 | -
Pyridoxamine Kinase | ATP + Pyridoxamine -> ADP + H+ + Pyridoxamine 5-phosphate | cytoplasm | 2.7.1.35 | HK42_RS01565 or WP_002907739.1 or HK42_RS14540 or WP_002887853.1 or HK42_RS09260 | -
Pyridoxamine 5-Phosphate Oxidase | H2O + O2 + Pyridoxamine 5-phosphate -> Hydrogen peroxide + Ammonium + Pyridoxal 5-phosphate | cytoplasm | 1.4.3.5 | HK42_RS14550 | -
Pyridoxine Kinase | ATP + Pyridoxine -> ADP + H+ + Pyridoxine 5-phosphate | cytoplasm | 2.7.1.35 | HK42_RS01565 or HK42_RS14540 or WP_002907739.1 or WP_002887853.1 or HK42_RS09260 | -

Genes: WP_002887863.1, HK42_RS09265, HK42_RS09500, WP_004151623.1, HK42_RS10240, HK42_RS16055, HK42_RS21585, HK42_RS25875, 1284829.3.4398.peg, 1284829.3.2409.peg, 1284829.3.5270.peg, 1284829.3.1403_4.peg, 1284829.3.1574_3.peg, 1284829.3.2799_4.peg, 1284829.3.337_4.peg, 1284829.3.338_4.peg, 1284829.3.3272_7.peg, 1284829.3.3420_6.peg, HK42_RS14550, HK42_RS01565, WP_002907739.1, HK42_RS14540, WP_002887853.1, HK42_RS09260, 1284829.3.2411_11.peg, 1284829.3.5012_11.peg, 1284829.3.3711_16.peg